TBepi4208 (celawson87/reverseEcology), a genome-scale metabolic model of an organism or community that the file does not name: subsystems with one or two reactions
The model file names no subsystems; reactions are grouped by the subsystem or pathway that their identifiers have in BiGG, VMH, KEGG or MetaCyc, so a group may be only a fragment of its pathway.

Pentose and glucuronate interconversions
1. ATP:D-xylulose 5-phosphotransferase (rxn01199_c), EC 2.7.1.17
   ATP + D-Lyxulose <-> ADP + D-Xylulose5-phosphate  (cytosol)
   Genes: TBepi4208_CDS_119
2. UDPglucose:NAD+ oxidoreductase (rxn00211_c), EC 1.1.1.22
   H2O + 2 NAD + UDP-glucose <-> 2 NADH + 3 H+ + UDPglucuronate  (cytosol)
   Genes: TBepi4208_CDS_756

Phenylalanine metabolism
1. L-Phenylalanine carboxy-lyase (rxn00497_c), EC 4.1.1.28, 4.1.1.53
   L-Phenylalanine + H+ -> CO2 + Phenethylamine  (cytosol)
   Genes: TBepi4208_CDS_500
2. L-Phenylalanine:2-oxoglutarate aminotransferase (rxn00493_c), EC 2.6.1.1, 2.6.1.5, 2.6.1.57
   2-Oxoglutarate + L-Phenylalanine <-> L-Glutamate + Phenylpyruvate  (cytosol)
   Genes: TBepi4208_CDS_507 and unknown gene

pentose phosphate pathway (oxidative branch) I
1. D-Glucose-6-phosphate:NADP+ 1-oxoreductase (rxn00604_c), EC 1.1.1.363, 1.1.1.49
   NADP + D-glucose-6-phosphate <-> NADPH + H+ + 6-phospho-D-glucono-1-5-lactone  (cytosol)
   Genes: TBepi4208_CDS_852

Methane metabolism
1. ATP:D-fructose-6-phosphate 1-phosphotransferase (rxn00545_c), EC 2.7.1.11
   ATP + D-fructose-6-phosphate <-> ADP + D-fructose-1,6-bisphosphate  (cytosol)
   Genes: TBepi4208_CDS_120
2. D-Fructose-1,6-bisphosphate D-glyceraldehyde-3-phosphate-lyase (rxn00786_c), EC 4.1.2.13
   D-fructose-1,6-bisphosphate <-> Glycerone-phosphate + Glyceraldehyde3-phosphate  (cytosol)
   Genes: TBepi4208_CDS_370

Galactose metabolism
1. Galactitol-1-phosphate:NAD oxidoreductase (rxn03856_c), EC 1.1.1.-, 1.1.1.251
   NAD + Galactitol 1-phosphate <-> NADH + H+ + D-Tagatose 6-phosphate  (cytosol)
   Genes: TBepi4208_CDS_381
2. ATP:D-tagatose-6-phosphate 1-phosphotransferase (rxn02314_c), EC 2.7.1.11, 2.7.1.144, 2.7.1.56
   ATP + D-Tagatose 6-phosphate <-> ADP + D-Tagatose 1,6-biphosphate  (cytosol)
   Genes: TBepi4208_CDS_120

D-Glutamine and D-glutamate metabolism
1. UDP-N-acetylmuramate:L-alanine ligase (ADP-forming) (rxn02286_c), EC 6.3.2.8
   ATP + L-Alanine + UDP-MurNAc -> ADP + Phosphate + H+ + UDP-N-acetylmuramoyl-L-alanine  (cytosol)
   Genes: TBepi4208_CDS_567
2. UDP-N-acetylmuramoyl-L-alanine:D-glutamate ligase(ADP-forming) (rxn02008_c), EC 6.3.2.9
   ATP + D-Glutamate + UDP-N-acetylmuramoyl-L-alanine -> ADP + Phosphate + H+ + UDP-N-acetylmuramoyl-L-alanyl-D-glutamate  (cytosol)
   Genes: TBepi4208_CDS_570

superpathway of chorismate metabolism
1. GTP 7,8-8,9-dihydrolase (rxn00299_c), EC 3.5.4.16
   H2O + GTP -> Formate + H+ + 7,8-Dihydroneopterin 3'-triphosphate  (cytosol)
   Genes: TBepi4208_CDS_620

D-Alanine metabolism
1. L-Alanine racemase (rxn00283_c), EC 5.1.1.1
   L-Alanine <-> D-Alanine  (cytosol)
   Genes: TBepi4208_CDS_224
2. D-AlanineD-Alanine ligase (ADP-forming) (rxn00851_c), EC 6.3.2.4
   ATP + 2 D-Alanine -> ADP + Phosphate + H+ + Ala-Ala  (cytosol)
   Genes: TBepi4208_CDS_168

Riboflavin metabolism
1. ATP:riboflavin 5'-phosphotransferase (rxn00392_c), EC 2.7.1.26
   ATP + Riboflavin <-> ADP + FMN  (cytosol)
   Genes: TBepi4208_CDS_974 and TBepi4208_CDS_974
2. ATP:FMN adenylyltransferase (rxn00122_c), EC 2.7.7.2
   ATP + FMN -> PPi + FAD  (cytosol)
   Genes: TBepi4208_CDS_974 and TBepi4208_CDS_974

Terpenoid backbone biosynthesis
1. ATP: 4-(Cytidine 5'-diphospho)-2-C-methyl-D-erythritol (rxn03908_c), EC 2.7.1.148
   ATP + 4--cytidine5-diphospho-2-C-methyl-D-erythritol <-> ADP + 2-phospho-4--cytidine5-diphospho-2-C-methyl-D-erythritol  (cytosol)
   Genes: TBepi4208_CDS_947
2. 1-Deoxy-D-xylulose-5-phosphate isomeroreductase (rxn03958_c), EC 1.1.1.267
   NADP + 2-C-methyl-D-erythritol4-phosphate <-> NADPH + H+ + 1-deoxy-D-xylulose5-phosphate  (cytosol)
   Genes: TBepi4208_CDS_990

beta-Alanine metabolism
1. Pantoate beta alanine ligase AMP forming (rxn01791_c), EC 6.3.2.1
   ATP + beta-Alanine + Pantoate -> PPi + AMP + PAN  (cytosol)
   Genes: TBepi4208_CDS_624
2. 3-Oxopropanoate:NAD+ oxidoreductase (decarboxylating, (rxn00501_c), EC 1.2.1.18, 1.2.1.27
   NAD + CoA + 3-Oxopropanoate <-> NADH + CO2 + Acetyl-CoA  (cytosol)
   Genes: TBepi4208_CDS_37

Glycerolipid metabolism
1. Glycerol:NAD+ oxidoreductase (rxn00763_c), EC 1.1.1.-, 1.1.1.1, 1.1.1.21
   NAD + Glycerol <-> NADH + H+ + D-Glyceraldehyde  (cytosol)
   Genes: TBepi4208_CDS_69
2. D-Glyceraldehyde:NAD+ oxidoreductase (rxn01286_c), EC 1.2.1.3
   H2O + NAD + D-Glyceraldehyde -> NADH + 2 H+ + Glycerate  (cytosol)
   Genes: TBepi4208_CDS_744 or TBepi4208_CDS_279 or TBepi4208_CDS_745 or TBepi4208_CDS_42

One carbon pool by folate
1. 5,10-methylenetetrahydrofolate:NADP+ oxidoreductase (rxn00907_c), EC 1.5.1.5
   NADP + 5-10-Methylenetetrahydrofolate <-> NADPH + 5-10-Methenyltetrahydrofolate  (cytosol)
   Genes: TBepi4208_CDS_346 and TBepi4208_CDS_346
2. 5,10-Methenyltetrahydrofolate 5-hydrolase(decyclizing) (rxn01211_c), EC 3.5.4.9
   H2O + 5-10-Methenyltetrahydrofolate <-> H+ + 10-Formyltetrahydrofolate  (cytosol)
   Genes: TBepi4208_CDS_346 and TBepi4208_CDS_346

Glutathione metabolism
1. membrane alanyl aminopeptidase (rxn00650_c), EC 3.4.11.1, 3.4.11.2, 3.4.11.23
   H2O + Cys-Gly <-> Glycine + L-Cysteine  (cytosol)
   Genes: TBepi4208_CDS_73 or (TBepi4208_CDS_7 or TBepi4208_CDS_544)

Porphyrin and chlorophyll metabolism
1. (S)-4-Amino-5-oxopentanoate 4,5-aminomutase (rxn01629_c), EC 5.4.3.8
   5-Aminolevulinate <-> L-Glutamate1-semialdehyde  (cytosol)
   Genes: TBepi4208_CDS_523
2. L-Glutamate:tRNA(Glu) ligase (AMP-forming) (rxn06937_c), EC 6.1.1.17, 6.1.1.24
   ATP + L-Glutamate + H+ + tRNA-Glu -> PPi + AMP + L-Glutamyl-tRNA-Glu  (cytosol)
   Genes: TBepi4208_CDS_979

Carbon fixation in photosynthetic organisms
1. D-Fructose 6-phosphate:D-glyceraldehyde-3-phosphate glycolaldehyde (rxn00785_c), EC 2.2.1.1
   D-fructose-6-phosphate + Glyceraldehyde3-phosphate <-> D-Xylulose5-phosphate + D-Erythrose4-phosphate  (cytosol)
   Genes: TBepi4208_CDS_774
2. Sedoheptulose 1,7-bisphosphate D-glyceraldehyde-3-phosphate-lyase (rxn01334_c), EC 4.1.2.-, 4.1.2.13
   Sedoheptulose 1,7-bisphosphate <-> Glycerone-phosphate + D-Erythrose4-phosphate  (cytosol)
   Genes: TBepi4208_CDS_370

Tyrosine metabolism
1. L-Tyrosine carboxy-lyase (rxn00529_c), EC 4.1.1.25, 4.1.1.28
   H+ + L-Tyrosine -> CO2 + Tyramine  (cytosol)
   Genes: TBepi4208_CDS_500

ATP biosynthesis
1. ATP synthase (four protons for one ATP) (rxn10042_c), EC 3.6.3.14, 7.1.2.2
   ADP [cytosol] + Phosphate [cytosol] + 4 H+ [extracellular] <-> H2O [cytosol] + ATP [cytosol] + 3 H+ [cytosol]
   Genes: unknown genes and TBepi4208_CDS_287 and TBepi4208_CDS_288 and TBepi4208_CDS_289 and unknown gene and TBepi4208_CDS_286

sedoheptulose bisphosphate bypass
1. ATP:Sedoheptulose 7-phosphate 1-phosphotransferase (rxn01343_c), EC 2.7.1.11
   ATP + Sedoheptulose7-phosphate <-> ADP + Sedoheptulose 1,7-bisphosphate  (cytosol)
   Genes: TBepi4208_CDS_120

Fatty Acid Degradation
1. (S)-3-Hydroxybutanoyl-CoA hydro-lyase (rxn02167_c), EC 4.2.1.-, 4.2.1.17, 4.2.1.55
   (S)-3-Hydroxybutyryl-CoA <-> H2O + Crotonyl-CoA  (cytosol)
   Genes: TBepi4208_CDS_693

aerobic respiration I (cytochrome c)
1. NADH dehydrogenase (ubiquinone-8 ) (rxn08975_c), EC 1.6.5.2, 1.6.5.3, 1.6.5.9
   NADH + H+ + Ubiquinone-8 -> NAD + Ubiquinol-8  (cytosol)
   Genes: TBepi4208_CDS_498
2. succinate dehydrogenase (irreversible) (rxn09272_c), EC 1.3.5.1, 1.3.99.1
   Succinate + Ubiquinone-8 <-> Fumarate + Ubiquinol-8  (cytosol)
   Genes: (TBepi4208_CDS_963 and TBepi4208_CDS_964) or TBepi4208_CDS_964

Nitrogen metabolism
1. Carbonic acid hydro-lyase (rxn00102_c), EC 4.2.1.1
   H+ + H2CO3 <-> H2O + CO2  (cytosol)
   Genes: TBepi4208_CDS_994

superpathway of histidine, purine, and pyrimidine biosynthesis
1. dihydoorotic acid dehydrogenase (quinone8) (rxn08335_c), EC 1.3.3.1, 1.3.5.2
   S-Dihydroorotate + Ubiquinone-8 -> Orotate + Ubiquinol-8  (cytosol)
   Genes: TBepi4208_CDS_51 and TBepi4208_CDS_52

Starch and sucrose metabolism
1. alpha-D-Glucoside glucohydrolase (rxn00022_c), EC 3.2.1.20
   H2O + Maltose -> 2 D-Glucose  (cytosol)
   Genes: TBepi4208_CDS_427

Thiamine metabolism
1. ATP:thiamin-phosphate phosphotransferase (rxn00438_c), EC 2.7.4.16
   ATP + Thiamine phosphate <-> ADP + TPP  (cytosol)
   Genes: TBepi4208_CDS_166

enterobacterial common antigen biosynthesis
1. UDP-N-acetylglucosamine:undecaprenylphosphate N-acetylglucosamine -1-phosphate transferase (rxn08040_c), EC 2.7.8.33
   UDP-N-acetylglucosamine + Undecaprenylphosphate <-> UMP + Undecaprenyl diphospho N-acetyl-glucosamine  (cytosol)
   Genes: TBepi4208_CDS_252

Carbon fixation pathways in prokaryotes
1. Succinate:(acceptor) oxidoreductase (rxn00288_c), EC 1.3.99.1
   Fumarate + FADH2 -> FAD + Succinate  (cytosol)
   Genes: TBepi4208_CDS_963 and unknown gene and TBepi4208_CDS_964

(aminomethyl)phosphonate degradation
1. Pyrophosphate phosphohydrolase (rxn00001_c), EC 3.6.1.1
   H2O + PPi -> 2 Phosphate + 2 H+  (cytosol)
   Genes: TBepi4208_CDS_627